One subsystem of Path2Models BMID000000140634, a genome-scale metabolic model of Rickettsia rickettsii str. Hauke: 2 reactions and 2 genes.
The model assigns no subsystems; reactions are grouped by the KEGG pathway of their KEGG reaction, so a group may be only a fragment of its pathway. Arrows are two-way because the pipeline did not curate directions.

- 2 H(+) + 2-oxoadipate(2-) + Enzyme N6-(lipoyl)lysine ⇌ CO(2) + [Dihydrolipoyllysine-residue succinyltransferase] S-glutaryldihydrolipoyllysine in the intracellular. 2-Oxoadipate:lipoamde 2-oxidoreductase(decarboxylating and acceptor-succinylating) (EC 1.2.4.2), encoded by RPM_01295.
- dihydrolipoylprotein + glutaryl-CoA(5-) ⇌ CoA + [Dihydrolipoyllysine-residue succinyltransferase] S-glutaryldihydrolipoyllysine in the intracellular. Glutaryl-CoA:dihydrolipoamide S-succinyltransferase (EC 2.3.1.61), encoded by RPM_01285.

Subsystem: Lysine degradation